Nucleotides and nucleic acids in Faecalitalea cylindroides T2 87
Subsystem of EMBL GEMs Faecalitalea cylindroides T2 87, a genome-scale metabolic model of Faecalitalea cylindroides T2 87. It holds 3 reactions and 1 gene.
The model file names no subsystems; reactions are grouped by the subsystem or pathway that their identifiers have in BiGG, VMH, KEGG or MetaCyc, so a group may be only a fragment of its pathway.

1. 3  nucleotidase  3  AMP (3NUCLE1), EC 3.1.3.6
   H2O + 3'-AMP => Adenosine + Phosphate  (cytosol)

2. NAD kinase  dTTP (NADK5), EC 2.7.1.23
   DTTP + Nicotinamide adenine dinucleotide => DTDP + H+ + Nicotinamide adenine dinucleotide phosphate  (cytosol)

3. Phosphoribosylaminoimidazole synthetase (PRAIS_1), EC 6.3.3.1
   ATP + 2-(Formamido)-N1-(5-phospho-D-ribosyl)acetamidine => ADP + 5-amino-1-(5-phospho-D-ribosyl)imidazole + H+ + Phosphate  (cytosol)
   Genes: WP_015535673.1